Amino sugar and nucleotide sugar metabolism - Rickettsia prowazekii Katsinyian
KEGG pathway rps00520
Organism: Rickettsia prowazekii Katsinyian (Prokaryotes > Bacteria > Alphaproteobacteria > Rickettsia)
Derived from the reference map by orthology, which does not show that the pathway is active here.
Class: Metabolism > Glycan biosynthesis and metabolism

Reactions:
N-Acetyl-alpha-D-glucosamine 1-phosphate => UDP-N-acetyl-alpha-D-glucosamine. UTP + N-Acetyl-alpha-D-glucosamine 1-phosphate <=> Diphosphate + UDP-N-acetyl-alpha-D-glucosamine (R00416, EC 2.7.7.23). Catalysed by UDP-N-acetylglucosamine pyrophosphorylase: M9Y_02210.
UDP-N-acetyl-alpha-D-glucosamine => UDP-N-acetyl-3-(1-carboxyvinyl)-D-glucosamine. Phosphoenolpyruvate + UDP-N-acetyl-alpha-D-glucosamine <=> UDP-N-acetyl-3-(1-carboxyvinyl)-D-glucosamine + Orthophosphate (R00660, EC 2.5.1.7). Catalysed by UDP-N-acetylglucosamine 1-carboxyvinyltransferase: M9Y_02785.
UDP-N-acetyl-3-(1-carboxyvinyl)-D-glucosamine => UDP-N-acetylmuramate. UDP-N-acetylmuramate + NAD+ <=> UDP-N-acetyl-3-(1-carboxyvinyl)-D-glucosamine + NADH + H+ (R03191, EC 1.3.1.98). Catalysed by UDP-N-acetylmuramate dehydrogenase: murB (M9Y_01215).
UDP-N-acetyl-3-(1-carboxyvinyl)-D-glucosamine => UDP-N-acetylmuramate. UDP-N-acetylmuramate + NADP+ <=> UDP-N-acetyl-3-(1-carboxyvinyl)-D-glucosamine + NADPH + H+ (R03192, EC 1.3.1.98). Catalysed by UDP-N-acetylmuramate dehydrogenase: murB.
UDP-glucose => UDP-glucuronate. UDP-glucose + H2O + 2 NAD+ <=> UDP-glucuronate + 2 NADH + 2 H+ (R00286, EC 1.1.1.22). Catalysed by UDPglucose 6-dehydrogenase: M9Y_03780.
D-Mannose 6-phosphate <=> D-Mannose 1-phosphate (R01818, EC 5.4.2.8). Catalysed by phosphomannomutase: M9Y_02460.
UDP-glucose <=> UDP-alpha-D-galactose (R00291, EC 5.1.3.2). Catalysed by UDP-glucose 4-epimerase: M9Y_01625.
